One subsystem of Model Exported from COBRA Toolbox (LucianaMartins26/DielModels), a genome-scale metabolic model of an organism or community that the file does not name: 8 reactions and 7 genes.
The model file names no subsystems; reactions are grouped by the subsystem or pathway that their identifiers have in BiGG, VMH, KEGG or MetaCyc, so a group may be only a fragment of its pathway.

reaction | equation | compartment | EC | gene rule | PMID
S-(phenylacetothiohydroximoyl)-L-cysteinephenylacetothiohydroximate-lyase (deaminating | H2O + S_(Phenylacetothiohydroximoyl)_L_cysteine ⇌ NH3 + Pyruvate + Phenylacetothiohydroximate | cytosol | - | - | -
UDPglucose:thiohydroximate S-beta-D-glucosyltransferase | UDP_glucose + Phenylacetothiohydroximate ⇌ UDP + Desulfoglucotropeolin | cytosol | - | 102603088 and 102603422 | -
S-(4-methylthiobutylthiohydroximoyl)-L-cysteine4-methylthiobutylthiohydroximate-lyase (deaminating | H2O + S_(4_Methylthiobutylthiohydroximoyl)_L_cysteine ⇌ NH3 + Pyruvate + 4_Methylthiobutylthiohydroximate | cytosol | - | - | -
UDP-glucose:4-methylthiobutylthiohydroximateS-beta-D-glucosyltransferase | UDP_glucose + 4_Methylthiobutylthiohydroximate ⇌ UDP + 3_Methylthiopropyl_desulfoglucosinolate | cytosol | - | 102603088 and 102603422 | -
3'-phosphoadenylyl-sulfate:3-methylthiopropyl-desulfoglucosinolatesulfotransferase | 3_Methylthiopropyl_desulfoglucosinolate + 3'_Phosphoadenylyl sulfate ⇌ Adenosine 3',5'_bisphosphate + Glucoiberverin | cytosol | - | - | -
4-methylthiobutanaldoxime,NADPH:oxygen oxidoreductase (addingcysteine) | H+ + NADPH + Oxygen + L_Cysteine + 4_Methylthiobutanaldoxime ⇌ 2 H2O + NADP+ + S_(4_Methylthiobutylthiohydroximoyl)_L_cysteine | cytosol | - | - | -
L-phenylalanine,NADPH:oxygen oxidoreductase (N-hydroxylating) | 2 H+ + 2 NADPH + 2 Oxygen + L_Phenylalanine ⇌ 3 H2O + 2 NADP+ + CO2 + (E)_Phenylacetaldoxime | cytosol | - | 102597216 and 102599701 and 102605603 and 102605273 and 102593505 | -
S-(hydroxyphenylacetothiohydroximoyl)-L-cysteinephenylacetothiohydroximate-lyase (deaminating | H2O + S_(Hydroxyphenylacetothiohydroximoyl)_L_cysteine → NH3 + Pyruvate + p_Hydroxyphenylacetothiohydroximate | cytosol | - | - | -

Genes: 102603088, 102603422, 102597216, 102599701, 102605603, 102605273, 102593505

Subsystem: Glucosinolate biosynthesis